Glutathione metabolism in Saccharomyces cerevisiae S288C
Subsystem of The Consensus Genome-Scale Metabolic Model of Yeast (hongzhonglu/digital_cell_course), a genome-scale metabolic model of Saccharomyces cerevisiae S288C. It holds 14 reactions and 21 genes.

1. hydrogen peroxide reductase (thioredoxin), EC 1.11.1.15
   H+ + hydrogen peroxide + TRX1 => 2 H2O + TRX1 disulphide  (peroxisome)
   Genes: (TRX2 and AHP1) or (TRX1 and AHP1)
   Evidence: PMID 14640681
   Note: MetaNetX ID curated (PR #220) | model.S(608,437) curated (PR #222)

2. thioredoxin, EC 1.11.1.15
   H+ + hydrogen peroxide + TRX1 => 2 H2O + TRX1 disulphide  (nucleus)
   Genes: (TRX2 and DOT5) or (DOT5 and TRX1)
   Evidence: PMID 12730197
   Note: MetaNetX ID curated (PR #220) | model.S(607,795) curated (PR #222)

3. Cys-Gly metallodipeptidase DUG1 (EC 3.4.13.-) (Deficient in utilization of glutathione protein 1) (GSH degradosomal complex subunit DUG1)
   H2O + R-S-Cysteinylglycine <=> L-glycine + S-Substituted L-cysteine  (cytoplasm)
   Genes: DUG1
   Note: added after new annotation (PR #142)

4. glutathione synthetase, EC 6.3.2.3
   ATP + L-gamma-glutamyl-L-cysteine + L-glycine => ADP + glutathione + H+ + phosphate  (cytoplasm)
   Genes: GSH2

5. glutathione peridoxase, EC 1.11.1.15, 1.11.1.9
   2 glutathione + hydrogen peroxide => glutathione disulfide + 2 H2O  (cytoplasm)
   Genes: URE2 or GPX2 or GRX1 or GRX2 or HYR1 or GPX1
   Note: rxnDirection curated (PR #227)

6. glutathione oxidoreductase, EC 1.8.1.7
   glutathione disulfide + H+ + NADPH => 2 glutathione + NADP(+)  (cytoplasm)
   Genes: (GRX1 and GLR1) or (GRX3 and GLR1) or (GRX2 and GLR1) or (GRX4 and GLR1)

7. L-cysteinylglycine dipeptidase, EC 3.4.13.-
   H2O + L-cysteinylglycine <=> L-cysteine + L-glycine  (cytoplasm)
   Genes: DUG1
   Note: added after new annotation (PR #142)

8. Deaminated glutathione amidase (dGSH amidase) (EC 3.5.1.-) (Nitrilase homolog 1)
   H2O + N-(4-oxoglutarate)-L-cysteinylglycine <=> 2-oxoglutarate + L-cysteinylglycine  (cytoplasm)
   Genes: NIT2
   Note: added after new annotation (PR #142)

9. Deaminated glutathione amidase (dGSH amidase) (EC 3.5.1.-) (Nitrilase homolog 1)
   H2O + N-(4-oxoglutarate)-L-cysteinylglycine <=> 2-oxoglutarate + L-cysteinylglycine  (mitochondrion)
   Genes: NIT2
   Note: added after new annotation (PR #142)

10. S-adenosylmethioninamine:cadaverine 3-aminopropyltransferase, EC 2.5.1.16
   S-adenosylmethioninamine + cadaverine => 5'-S-methyl-5'-thioadenosine + H+ + aminopropylcadaverine  (cytoplasm)
   Genes: SPE3 or SPE4
   Note: New rxns from databases curation (PR #304)

11. glutathione oxidoreductase, EC 1.8.1.7
   glutathione disulfide + H+ + NADPH => 2 glutathione + NADP(+)  (mitochondrion)
   Genes: GRX5 and GLR1
   Evidence: PMID 14672937

12. glutathione peroxidase, mitochondria
   2 glutathione + hydrogen peroxide => glutathione disulfide + 2 H2O  (mitochondrion)
   Genes: GRX5
   Evidence: PMID 12138088
   Note: rxnDirection curated (PR #227)

13. hydrogen peroxide reductase (thioredoxin), EC 1.11.1.15
   H+ + hydrogen peroxide + TRX1 => 2 H2O + TRX1 disulphide  (cytoplasm)
   Genes: (TSA2 and TRX2) or (TSA2 and TRX1)
   Evidence: PMID 15210711
   Note: MetaNetX ID curated (PR #220) | model.S(601,435) curated (PR #222)

14. thioredoxin reductase (NADPH), EC 1.8.1.9
   NADPH + TRX1 disulphide => NADP(+) + TRX1  (cytoplasm)
   Genes: (TRR1 and TRX2) or (TRR1 and TRX1) or TRR1
   Note: alternative MetaNetX ID MNXR137353 (PR #220) | model.S(601,796) curated (PR #222)